One subsystem of Model Exported from COBRA Toolbox (emilpaulitz/PCM), a genome-scale metabolic model of Arabidopsis thaliana: 3 reactions and 1 gene.

1. NAD+:glycine ADP-D-ribosyltransferase (dehydroalanine-producing), EC 2.4.2.60
   NAD+ + Glycine + H+, proton + [Protein]-L-cysteine -> 3 H2O, water + ADP-5-ethyl-4-methylthiazole-2-carboxylate + Nicotinamide + [Protein]-dehydroalanine  (chloroplast)
   Genes: THI1
   KEGG R10685; MetaNetX MNXR139808

2. R10711
   H2O, water + ADP-5-ethyl-4-methylthiazole-2-carboxylate <-> Adenosine 5-monophosphate + 2 H+, proton + 2-(2-Carboxy-4-methylthiazol-5-yl)ethyl phosphate  (chloroplast)
   Genes: THI1
   KEGG R10711; MetaNetX MNXR139812

3. unknown reaction; added to make thiamine phostphate biosynthesis possible
   H+, proton + Hydrosulfide + [Protein]-dehydroalanine -> [Protein]-L-cysteine  (chloroplast)

Subsystem: MetaCyc:thiazole component of thiamine diphosphate biosynthesis III